One subsystem of Pseudomonas_E_sp_S8_bc07_testmultiplegenomes (TheMEMOLab/SalmonMicrobialGenomeAtlas_SMGA), a genome-scale metabolic model of an organism or community that the file does not name: 23 reactions and 20 genes.

- 2-Acyl-sn-glycero-3-phosphoethanolamine (n-C18:1) + ATP + octadecenoate (n-C18:1) -> AMP + phosphatidylethanolamine (dioctadec-11-enoyl, n-C18:1) + Diphosphate in the cytosol. 2-acyl-glycerophospho-ethanolamine acyltransferase (n-C18:1), encoded by Pseudomonas_E_sp._S8_bc07__testmultiplegenomes.RAST.CDS.2539.
- 2-Acyl-sn-glycero-3-phosphoglycerol (n-C16:1) + ATP + Hexadecenoate (n-C16:1) -> AMP + Phosphatidylglycerol (dihexadec-9-enoyl, n-C16:1) + Diphosphate in the cytosol. 2-acyl-glycerophospho-glycerol acyltransferase (n-C16:1), encoded by Pseudomonas_E_sp._S8_bc07__testmultiplegenomes.RAST.CDS.2539.
- 2-Acyl-sn-glycero-3-phosphoglycerol (n-C18:1) + ATP + octadecenoate (n-C18:1) -> AMP + Phosphatidylglycerol (dioctadec-11-enoyl, n-C18:1) + Diphosphate in the cytosol. 2-acyl-glycerophospho-glycerol acyltransferase (n-C18:1), encoded by Pseudomonas_E_sp._S8_bc07__testmultiplegenomes.RAST.CDS.2539.
- Acetyl-CoA + Butanoyl-CoA <-> 3-Oxohexanoyl-CoA + CoA in the cytosol. acetyl-CoA C-acyltransferase (butanoyl-CoA) (r) (EC 2.3.1.16, 2.3.1.9), encoded by (Pseudomonas_E_sp._S8_bc07__testmultiplegenomes.RAST.CDS.6553 or Pseudomonas_E_sp._S8_bc07__testmultiplegenomes.RAST.CDS.3705 or Pseudomonas_E_sp._S8_bc07__testmultiplegenomes.RAST.CDS.2454 or Pseudomonas_E_sp._S8_bc07__testmultiplegenomes.RAST.CDS.2453 or Pseudomonas_E_sp._S8_bc07__testmultiplegenomes.RAST.CDS.6818) or (Pseudomonas_E_sp._S8_bc07__testmultiplegenomes.RAST.CDS.2454 or Pseudomonas_E_sp._S8_bc07__testmultiplegenomes.RAST.CDS.2453 or Pseudomonas_E_sp._S8_bc07__testmultiplegenomes.RAST.CDS.1952) or Pseudomonas_E_sp._S8_bc07__testmultiplegenomes.RAST.CDS.1176.
- Acetyl-CoA + Hexanoyl-CoA (n-C6:0CoA) <-> 3-Oxooctanoyl-CoA + CoA in the cytosol. acetyl-CoA C-acyltransferase (hexanoyl-CoA) (r) (EC 2.3.1.9), encoded by (Pseudomonas_E_sp._S8_bc07__testmultiplegenomes.RAST.CDS.2453 or Pseudomonas_E_sp._S8_bc07__testmultiplegenomes.RAST.CDS.2454 or Pseudomonas_E_sp._S8_bc07__testmultiplegenomes.RAST.CDS.6553 or Pseudomonas_E_sp._S8_bc07__testmultiplegenomes.RAST.CDS.3705 or Pseudomonas_E_sp._S8_bc07__testmultiplegenomes.RAST.CDS.6818) or Pseudomonas_E_sp._S8_bc07__testmultiplegenomes.RAST.CDS.1176.
- Acetyl-CoA + Octanoyl-CoA (n-C8:0CoA) <-> 3-Oxodecanoyl-CoA + CoA in the cytosol. acetyl-CoA C-acyltransferase (octanoyl-CoA) (r) (EC 2.3.1.16, 2.3.1.9), encoded by (Pseudomonas_E_sp._S8_bc07__testmultiplegenomes.RAST.CDS.6818 or Pseudomonas_E_sp._S8_bc07__testmultiplegenomes.RAST.CDS.2453 or Pseudomonas_E_sp._S8_bc07__testmultiplegenomes.RAST.CDS.6553 or Pseudomonas_E_sp._S8_bc07__testmultiplegenomes.RAST.CDS.3705 or Pseudomonas_E_sp._S8_bc07__testmultiplegenomes.RAST.CDS.2454) or (Pseudomonas_E_sp._S8_bc07__testmultiplegenomes.RAST.CDS.6818 or Pseudomonas_E_sp._S8_bc07__testmultiplegenomes.RAST.CDS.3705 or Pseudomonas_E_sp._S8_bc07__testmultiplegenomes.RAST.CDS.6553 or Pseudomonas_E_sp._S8_bc07__testmultiplegenomes.RAST.CDS.2454 or Pseudomonas_E_sp._S8_bc07__testmultiplegenomes.RAST.CDS.2453) or Pseudomonas_E_sp._S8_bc07__testmultiplegenomes.RAST.CDS.1176.
- Acetyl-CoA + Decanoyl-CoA (n-C10:0CoA) <-> 3-Oxododecanoyl-CoA + CoA in the cytosol. acetyl-CoA C-acyltransferase (decanoyl-CoA) (r) (EC 2.3.1.9), encoded by (Pseudomonas_E_sp._S8_bc07__testmultiplegenomes.RAST.CDS.2453 or Pseudomonas_E_sp._S8_bc07__testmultiplegenomes.RAST.CDS.3705 or Pseudomonas_E_sp._S8_bc07__testmultiplegenomes.RAST.CDS.6553 or Pseudomonas_E_sp._S8_bc07__testmultiplegenomes.RAST.CDS.2454 or Pseudomonas_E_sp._S8_bc07__testmultiplegenomes.RAST.CDS.6818) or (Pseudomonas_E_sp._S8_bc07__testmultiplegenomes.RAST.CDS.2453 or Pseudomonas_E_sp._S8_bc07__testmultiplegenomes.RAST.CDS.2454 or Pseudomonas_E_sp._S8_bc07__testmultiplegenomes.RAST.CDS.6553 or Pseudomonas_E_sp._S8_bc07__testmultiplegenomes.RAST.CDS.3705 or Pseudomonas_E_sp._S8_bc07__testmultiplegenomes.RAST.CDS.6818) or Pseudomonas_E_sp._S8_bc07__testmultiplegenomes.RAST.CDS.1176.
- Acetyl-CoA + Dodecanoyl-CoA (n-C12:0CoA) <-> 3-Oxotetradecanoyl-CoA + CoA in the cytosol. acetyl-CoA C-acyltransferase (dodecanoyl-CoA) (r) (EC 2.3.1.16, 2.3.1.9), encoded by (Pseudomonas_E_sp._S8_bc07__testmultiplegenomes.RAST.CDS.6818 or Pseudomonas_E_sp._S8_bc07__testmultiplegenomes.RAST.CDS.2453 or Pseudomonas_E_sp._S8_bc07__testmultiplegenomes.RAST.CDS.6553 or Pseudomonas_E_sp._S8_bc07__testmultiplegenomes.RAST.CDS.2454 or Pseudomonas_E_sp._S8_bc07__testmultiplegenomes.RAST.CDS.3705) or (Pseudomonas_E_sp._S8_bc07__testmultiplegenomes.RAST.CDS.6818 or Pseudomonas_E_sp._S8_bc07__testmultiplegenomes.RAST.CDS.6553 or Pseudomonas_E_sp._S8_bc07__testmultiplegenomes.RAST.CDS.2454 or Pseudomonas_E_sp._S8_bc07__testmultiplegenomes.RAST.CDS.3705 or Pseudomonas_E_sp._S8_bc07__testmultiplegenomes.RAST.CDS.2453) or Pseudomonas_E_sp._S8_bc07__testmultiplegenomes.RAST.CDS.1176.
- Acetyl-CoA + Tetradecanoyl-CoA (n-C14:0CoA) <-> 3-oxopalmitoyl-CoA(4-) + CoA in the cytosol. acetyl-CoA C-acyltransferase (tetradecanoyl-CoA) (r) (EC 2.3.1.155, 2.3.1.16, 2.3.1.9), encoded by (Pseudomonas_E_sp._S8_bc07__testmultiplegenomes.RAST.CDS.2453 or Pseudomonas_E_sp._S8_bc07__testmultiplegenomes.RAST.CDS.2454 or Pseudomonas_E_sp._S8_bc07__testmultiplegenomes.RAST.CDS.6553 or Pseudomonas_E_sp._S8_bc07__testmultiplegenomes.RAST.CDS.3705 or Pseudomonas_E_sp._S8_bc07__testmultiplegenomes.RAST.CDS.6818) or Pseudomonas_E_sp._S8_bc07__testmultiplegenomes.RAST.CDS.1176.
- Acetyl-CoA + ATP + Bicarbonate -> ADP + H+ + Malonyl-CoA + phosphate in the cytosol. Acetyl Coenzyme A Carboxylase (EC 6.4.1.2), encoded by Pseudomonas_E_sp._S8_bc07__testmultiplegenomes.RAST.CDS.3195 or (Pseudomonas_E_sp._S8_bc07__testmultiplegenomes.RAST.CDS.5284 or Pseudomonas_E_sp._S8_bc07__testmultiplegenomes.RAST.CDS.5283) or Pseudomonas_E_sp._S8_bc07__testmultiplegenomes.RAST.CDS.2242.
- acyl carrier protein + Malonyl-CoA <-> CoA + Malonyl-[acyl-carrier protein] in the cytosol. Malonyl Coenzyme A-Acp Transacylase (EC 2.3.1.-, 2.3.1.0, 2.3.1.39), encoded by (Pseudomonas_E_sp._S8_bc07__testmultiplegenomes.RAST.CDS.3971 or Pseudomonas_E_sp._S8_bc07__testmultiplegenomes.RAST.CDS.6467 or Pseudomonas_E_sp._S8_bc07__testmultiplegenomes.RAST.CDS.3970) or (Pseudomonas_E_sp._S8_bc07__testmultiplegenomes.RAST.CDS.4972 or Pseudomonas_E_sp._S8_bc07__testmultiplegenomes.RAST.CDS.6465).
- acyl carrier protein + Acetyl-CoA <-> Acetyl-ACP + CoA in the cytosol. Acetyl Coenzyme A Acp Transacylase (EC 2.3.1.-, 2.3.1.179, 2.3.1.180), encoded by Pseudomonas_E_sp._S8_bc07__testmultiplegenomes.RAST.CDS.3970 or Pseudomonas_E_sp._S8_bc07__testmultiplegenomes.RAST.CDS.3971 or Pseudomonas_E_sp._S8_bc07__testmultiplegenomes.RAST.CDS.6467.
- L-Carnitine + NAD+ <-> 3-Dehydrocarnitine + H+ + NADH in the cytosol. Carnitine:NAD+ 3-oxidoreductase, encoded by Pseudomonas_E_sp._S8_bc07__testmultiplegenomes.RAST.CDS.5050 or Pseudomonas_E_sp._S8_bc07__testmultiplegenomes.RAST.CDS.5051.
- Dodecanoyl-CoA (n-C12:0CoA) + H2O -> CoA + laurate + H+ in the cytosol. fatty-acid-CoA thioesterase (dodecanoate) (EC 3.1.2.2), encoded by Pseudomonas_E_sp._S8_bc07__testmultiplegenomes.RAST.CDS.5423.
- H2O + Tetradecenoyl-CoA (n-C14:1CoA) -> CoA + H+ + tetradecenoate (n-C14:1) in the cytosol. fatty-acid-CoA thioesterase (tetradecenoate), encoded by Pseudomonas_E_sp._S8_bc07__testmultiplegenomes.RAST.CDS.5423.
- 2-Acyl-sn-glycero-3-phosphoethanolamine (n-C14:1) + ATP + tetradecenoate (n-C14:1) -> AMP + phosphatidylethanolamine (ditetradec-7-enoyl, n-C14:1) + Diphosphate in the cytosol. 2-acyl-glycerophospho-ethanolamine acyltransferase (n-C14:1), encoded by Pseudomonas_E_sp._S8_bc07__testmultiplegenomes.RAST.CDS.2539.
- H2O + Palmitoyl-CoA (n-C16:0CoA) -> CoA + H+ + Hexadecanoate (n-C16:0) in the cytosol. fatty-acid-CoA thioesterase (hexadecanoate) (EC 3.1.2.2, 3.1.2.22), encoded by Pseudomonas_E_sp._S8_bc07__testmultiplegenomes.RAST.CDS.5423.
- 2-Acyl-sn-glycero-3-phosphoethanolamine (n-C16:0) + ATP + Hexadecanoate (n-C16:0) -> AMP + phosphatidylethanolamine (dihexadecanoyl, n-C16:0) + Diphosphate in the cytosol. 2-acyl-glycerophospho-ethanolamine acyltransferase (n-C16:0) (EC 2.3.1.40), encoded by Pseudomonas_E_sp._S8_bc07__testmultiplegenomes.RAST.CDS.2539.
- 2-Acyl-sn-glycero-3-phosphoglycerol (n-C16:0) + ATP + Hexadecanoate (n-C16:0) -> AMP + Phosphatidylglycerol (dihexadecanoyl, n-C16:0) + Diphosphate in the cytosol. 2-acyl-glycerophospho-glycerol acyltransferase (n-C16:0), encoded by Pseudomonas_E_sp._S8_bc07__testmultiplegenomes.RAST.CDS.2539.
- H2O + Stearoyl-CoA (n-C18:0CoA) -> CoA + H+ + octadecanoate (n-C18:0) in the cytosol. fatty-acid-CoA thioesterase (octadecanoate) (EC 3.1.2.2), encoded by Pseudomonas_E_sp._S8_bc07__testmultiplegenomes.RAST.CDS.5423.
- 2-Acyl-sn-glycero-3-phosphoethanolamine (n-C18:0) + ATP + octadecanoate (n-C18:0) -> AMP + phosphatidylethanolamine (dioctadecanoyl, n-C18:0) + Diphosphate in the cytosol. 2-acyl-glycerophospho-ethanolamine acyltransferase (n-C18:0) (EC 2.3.1.40), encoded by Pseudomonas_E_sp._S8_bc07__testmultiplegenomes.RAST.CDS.2539.
- 2-Acyl-sn-glycero-3-phosphoglycerol (n-C18:0) + ATP + octadecanoate (n-C18:0) -> AMP + Phosphatidylglycerol (dioctadecanoyl, n-C18:0) + Diphosphate in the cytosol. 2-acyl-glycerophospho-glycerol acyltransferase (n-C18:0), encoded by Pseudomonas_E_sp._S8_bc07__testmultiplegenomes.RAST.CDS.2539.
- H2O + Tetradecanoyl-CoA (n-C14:0CoA) -> CoA + H+ + tetradecanoate (n-C14:0) in the cytosol. fatty-acid-CoA thioesterase (tetradecanoate), encoded by Pseudomonas_E_sp._S8_bc07__testmultiplegenomes.RAST.CDS.5423.

Genes: Pseudomonas_E_sp._S8_bc07__testmultiplegenomes.RAST.CDS.2539, Pseudomonas_E_sp._S8_bc07__testmultiplegenomes.RAST.CDS.6553, Pseudomonas_E_sp._S8_bc07__testmultiplegenomes.RAST.CDS.3705, Pseudomonas_E_sp._S8_bc07__testmultiplegenomes.RAST.CDS.2454, Pseudomonas_E_sp._S8_bc07__testmultiplegenomes.RAST.CDS.2453, Pseudomonas_E_sp._S8_bc07__testmultiplegenomes.RAST.CDS.6818, Pseudomonas_E_sp._S8_bc07__testmultiplegenomes.RAST.CDS.1952, Pseudomonas_E_sp._S8_bc07__testmultiplegenomes.RAST.CDS.1176, Pseudomonas_E_sp._S8_bc07__testmultiplegenomes.RAST.CDS.3195, Pseudomonas_E_sp._S8_bc07__testmultiplegenomes.RAST.CDS.5284, Pseudomonas_E_sp._S8_bc07__testmultiplegenomes.RAST.CDS.5283, Pseudomonas_E_sp._S8_bc07__testmultiplegenomes.RAST.CDS.2242, Pseudomonas_E_sp._S8_bc07__testmultiplegenomes.RAST.CDS.3970, Pseudomonas_E_sp._S8_bc07__testmultiplegenomes.RAST.CDS.3971, Pseudomonas_E_sp._S8_bc07__testmultiplegenomes.RAST.CDS.6467, Pseudomonas_E_sp._S8_bc07__testmultiplegenomes.RAST.CDS.5050, Pseudomonas_E_sp._S8_bc07__testmultiplegenomes.RAST.CDS.5051, Pseudomonas_E_sp._S8_bc07__testmultiplegenomes.RAST.CDS.5423, Pseudomonas_E_sp._S8_bc07__testmultiplegenomes.RAST.CDS.4972, Pseudomonas_E_sp._S8_bc07__testmultiplegenomes.RAST.CDS.6465

Subsystem: Fatty acid oxidation